359787.11 (emmamglass/PATHGENN): Inositol phosphate metabolism
Organism: Staphylococcus aureus subsp. aureus JH1
3 reactions and 4 genes.
The model file names no subsystems; reactions are grouped by the subsystem or pathway that their identifiers have in BiGG, VMH, KEGG or MetaCyc, so a group may be only a fragment of its pathway.
The model names genes by KEGG entries, such as pswu:SY83_02090. These are probably homologs, not this organism's own genes.

- (+)-chiro-inositol + NAD ⇌ (2R,3R,4S,5S,6R)-2,3,4,5,6-pentahydroxycyclohexanone + NADH + H+ in the cytosol. D-Chiro-Inositol:Nad+ Oxidoreductase (EC 1.1.1.18, 1.1.1.369), encoded by pswu:SY83_02090 or muh:HYN43_022425.
- Inositol 1-phosphate + H2O → Phosphate + L-Inositol in the cytosol. 1D-myo-Inositol 1-phosphate phosphohydrolase (EC 3.1.3.25), encoded by sav:SAV2311 or sau:SA0958.
- Inositol 4-phosphate + H2O → Phosphate + L-Inositol in the cytosol. 1D-myo-Inositol 4-phosphate phosphohydrolase (EC 3.1.3.25), encoded by sav:SAV2311 or sau:SA0958.

Genes: pswu:SY83_02090, muh:HYN43_022425, sav:SAV2311, sau:SA0958